Biosynthesis of nucleotide sugars - Paenibacillus sp. URB8-2
KEGG pathway paub01250
Organism: Paenibacillus sp. URB8-2 (Prokaryotes > Bacteria > Bacilli > Paenibacillus)
Genes are placed on KEGG's reference pathway by orthology. The organism may not use every step.
Only part of this genome's gene assignments is listed here.
Class: Pathway map

## UDP-MurNAc biosynthesis, Fru-6P => UDP-MurNAc (module M00995, complete in this genome)
1) D-Fructose 6-phosphate => D-Glucosamine 6-phosphate. L-Glutamine + D-Fructose 6-phosphate <=> L-Glutamate + D-Glucosamine 6-phosphate (R00768, EC 2.6.1.16). Catalysed by glutamine---fructose-6-phosphate transaminase (isomerizing): glmS (PUR_45730).
2) D-Glucosamine 6-phosphate => alpha-D-Glucosamine 1-phosphate. alpha-D-Glucosamine 1-phosphate <=> D-Glucosamine 6-phosphate (R02060, EC 5.4.2.10). Catalysed by phosphoglucosamine mutase: glmM (PUR_45740).
3) alpha-D-Glucosamine 1-phosphate => N-Acetyl-alpha-D-glucosamine 1-phosphate. Acetyl-CoA + alpha-D-Glucosamine 1-phosphate <=> CoA + N-Acetyl-alpha-D-glucosamine 1-phosphate (R05332, EC 2.3.1.157). Catalysed by bifunctional UDP-N-acetylglucosamine pyrophosphorylase / glucosamine-1-phosphate N-acetyltransferase: glmU (PUR_00350).
4) N-Acetyl-alpha-D-glucosamine 1-phosphate => UDP-N-acetyl-alpha-D-glucosamine. UTP + N-Acetyl-alpha-D-glucosamine 1-phosphate <=> Diphosphate + UDP-N-acetyl-alpha-D-glucosamine (R00416, EC 2.7.7.23). Catalysed by bifunctional UDP-N-acetylglucosamine pyrophosphorylase / glucosamine-1-phosphate N-acetyltransferase: glmU.
5) UDP-N-acetyl-alpha-D-glucosamine => UDP-N-acetyl-3-(1-carboxyvinyl)-D-glucosamine. Phosphoenolpyruvate + UDP-N-acetyl-alpha-D-glucosamine <=> UDP-N-acetyl-3-(1-carboxyvinyl)-D-glucosamine + Orthophosphate (R00660, EC 2.5.1.7). Catalysed by UDP-N-acetylglucosamine 1-carboxyvinyltransferase: murA2 (PUR_01120), murA (PUR_36610), murAA (PUR_48030).
6) UDP-N-acetyl-3-(1-carboxyvinyl)-D-glucosamine => UDP-N-acetylmuramate. UDP-N-acetylmuramate + NAD+ <=> UDP-N-acetyl-3-(1-carboxyvinyl)-D-glucosamine + NADH + H+ (R03191, EC 1.3.1.98). Catalysed by UDP-N-acetylmuramate dehydrogenase: murB2 (PUR_28360). Alternatively: UDP-N-acetylmuramate + NADP+ <=> UDP-N-acetyl-3-(1-carboxyvinyl)-D-glucosamine + NADPH + H+ (R03192, EC 1.3.1.98). Catalysed by UDP-N-acetylmuramate dehydrogenase: murB2.

## UDP-Glc biosynthesis, Glc => UDP-Glc (module M00549, complete in this genome)
1) alpha-D-Glucose => alpha-D-Glucose 6-phosphate. ATP + alpha-D-Glucose <=> ADP + alpha-D-Glucose 6-phosphate (R01786, EC 2.7.1.2). Catalysed by glucokinase: glcK (PUR_01500).
2) alpha-D-Glucose 6-phosphate => D-Glucose 1-phosphate. D-Glucose 1-phosphate <=> alpha-D-Glucose 6-phosphate (R00959, EC 5.4.2.2). Catalysed by phosphoglucomutase: manB (PUR_47940).
3) D-Glucose 1-phosphate => UDP-glucose. UTP + D-Glucose 1-phosphate <=> Diphosphate + UDP-glucose (R00289, EC 2.7.7.9). Catalysed by UTP--glucose-1-phosphate uridylyltransferase: PUR_10200, gtaB (PUR_46960).

## dTDP-L-Rha biosynthesis, Glc-1P => dTDP-L-Rha (module M00793, complete in this genome)
1) D-Glucose 1-phosphate => dTDP-glucose. dTTP + D-Glucose 1-phosphate <=> Diphosphate + dTDP-glucose (R02328, EC 2.7.7.24). Catalysed by glucose-1-phosphate thymidylyltransferase: PUR_40770, rfbA_1 (PUR_41120), rfbA_2 (PUR_46990).
2) dTDP-glucose => dTDP-4-oxo-6-deoxy-D-glucose. dTDP-glucose <=> dTDP-4-oxo-6-deoxy-D-glucose + H2O (R06513, EC 4.2.1.46). Catalysed by dTDP-glucose 4,6-dehydratase: PUR_46840.
3) dTDP-4-oxo-6-deoxy-D-glucose => dTDP-4-dehydro-beta-L-rhamnose. Reaction R06514.
4) dTDP-4-dehydro-beta-L-rhamnose => dTDP-L-rhamnose. dTDP-L-rhamnose + NADP+ <=> dTDP-4-dehydro-beta-L-rhamnose + NADPH + H+ (R02777, EC 1.1.1.133). Catalysed by dTDP-4-dehydrorhamnose reductase: PUR_40660, rbfD (PUR_46830).

## UDP-Gal biosynthesis, Gal => UDP-Gal (module M00554, complete in this genome)
1) alpha-D-Galactose => alpha-D-Galactose 1-phosphate. ATP + alpha-D-Galactose <=> ADP + alpha-D-Galactose 1-phosphate (R01092, EC 2.7.1.6). Catalysed by galactokinase: galK_1 (PUR_17630), galK_2 (PUR_35990).
2) alpha-D-Galactose 1-phosphate => UDP-alpha-D-galactose. UDP-glucose + alpha-D-Galactose 1-phosphate <=> D-Glucose 1-phosphate + UDP-alpha-D-galactose (R00955, EC 2.7.7.12). Catalysed by UDPglucose--hexose-1-phosphate uridylyltransferase: galT (PUR_17650).

## GDP-L-Fuc biosynthesis, GDP-Man => GDP-L-Fuc (module M01016, complete in this genome)
1) GDP-mannose => GDP-4-dehydro-6-deoxy-D-mannose. GDP-mannose <=> GDP-4-dehydro-6-deoxy-D-mannose + H2O (R00888, EC 4.2.1.47). Catalysed by GDPmannose 4,6-dehydratase: gmd (PUR_40540).
2) GDP-4-dehydro-6-deoxy-D-mannose => GDP-L-fucose. GDP-L-fucose + NADP+ <=> GDP-4-dehydro-6-deoxy-D-mannose + NADPH + H+ (R05692, EC 1.1.1.271). Catalysed by GDP-L-fucose synthase: fcl (PUR_40550).

## GDP-D-Rha4N biosynthesis, Fru-6P => GDP-D-Rha4N (module M01006, partly present)
1) D-Fructose 6-phosphate <=> D-Mannose 6-phosphate. D-Mannose 6-phosphate <=> D-Fructose 6-phosphate (R00772, EC 5.3.1.8). Catalysed by mannose-6-phosphate isomerase: pmi (PUR_13540).
2) D-Mannose 6-phosphate => D-Mannose 1-phosphate. Reaction R01818.
3) D-Mannose 1-phosphate => GDP-mannose. GTP + D-Mannose 1-phosphate <=> Diphosphate + GDP-mannose (R00885, EC 2.7.7.13). Catalysed by mannose-1-phosphate guanylyltransferase: PUR_10310, manC (PUR_40560).
4) GDP-mannose => GDP-4-dehydro-6-deoxy-D-mannose. Reaction R00888 (gmd), as in step 1 of module M01016.
5) GDP-4-dehydro-6-deoxy-D-mannose => GDP-4-amino-4,6-dideoxy-alpha-D-mannose. Reaction R10460.

## CDP-Abe biosynthesis, Glc-1P => CDP-Abe (module M01030, partly present)
1) D-Glucose 1-phosphate => CDP-glucose. CTP + D-Glucose 1-phosphate <=> Diphosphate + CDP-glucose (R00956, EC 2.7.7.33). Catalysed by glucose-1-phosphate cytidylyltransferase: PUR_40810.
2) CDP-glucose => CDP-4-dehydro-6-deoxy-D-glucose. CDP-glucose <=> CDP-4-dehydro-6-deoxy-D-glucose + H2O (R02426, EC 4.2.1.45). Catalysed by CDP-glucose 4,6-dehydratase: rfbG (PUR_40800).
3) CDP-4-dehydro-6-deoxy-D-glucose => CDP-4-dehydro-3,6-dideoxy-D-glucose. Reaction R03391 or R03392.
4) CDP-4-dehydro-3,6-dideoxy-D-glucose => CDP-abequose. Reaction R08711.

## Further reactions
UDP-N-acetyl-alpha-D-glucosamine => UDP-2-acetamido-4-dehydro-2,6-dideoxyglucose. UDP-N-acetyl-alpha-D-glucosamine <=> UDP-2-acetamido-4-dehydro-2,6-dideoxyglucose + H2O (R10266, EC 4.2.1.135). Catalysed by UDP-N-acetylglucosamine 4,6-dehydratase: PUR_08430.
1,6-Anhydro-N-acetyl-beta-muramate => N-Acetylmuramic acid 6-phosphate. ATP + 1,6-Anhydro-N-acetyl-beta-muramate + H2O <=> ADP + N-Acetylmuramic acid 6-phosphate (R12755, EC 2.7.1.170). Catalysed by anhydro-N-acetylmuramic acid kinase: anmK (PUR_16590).
UDP-glucose => UDP-glucuronate. UDP-glucose + H2O + 2 NAD+ <=> UDP-glucuronate + 2 NADH + 2 H+ (R00286, EC 1.1.1.22). Catalysed by UDPglucose 6-dehydrogenase: tuaD (PUR_10300).
UDP-N-acetyl-alpha-D-glucosamine <=> UDP-N-acetyl-D-mannosamine (R00420, EC 5.1.3.14). Catalysed by UDP-N-acetylglucosamine 2-epimerase (non-hydrolysing): PUR_40680.
UDP-glucose <=> UDP-alpha-D-galactose (R00291, EC 5.1.3.2). Catalysed by UDP-glucose 4-epimerase: PUR_08640, GalE (PUR_17640).
D-Glucose 1-phosphate => ADP-glucose. ATP + D-Glucose 1-phosphate <=> Diphosphate + ADP-glucose (R00948, EC 2.7.7.27). Catalysed by glucose-1-phosphate adenylyltransferase: glgC_1 (PUR_06280), glgD (PUR_06290), glgC_2 (PUR_29170).
alpha-D-Glucose 6-phosphate <=> D-Fructose 6-phosphate (R13199, EC 5.3.1.9). Catalysed by glucose-6-phosphate isomerase: pgi (PUR_12880).
D-Fructose => D-Fructose 6-phosphate. ATP + D-Fructose <=> ADP + D-Fructose 6-phosphate (R00760, EC 2.7.1.4). Catalysed by fructokinase: ydjE (PUR_04300), gmuE (PUR_17960).

## Modules complete in this genome
UDP-Glc biosynthesis, Glc => UDP-Glc (M00549)
UDP-Gal biosynthesis, Gal => UDP-Gal (M00554)
dTDP-L-Rha biosynthesis, Glc-1P => dTDP-L-Rha (M00793)
UDP-GlcNAc biosynthesis, prokaryotes, Fru-6P => UDP-GlcNAc (M00909)
UDP-MurNAc biosynthesis, Fru-6P => UDP-MurNAc (M00995)
GDP-L-Fuc biosynthesis, GDP-Man => GDP-L-Fuc (M01016)
